Hyphomicrobium-nitrativorans (paromita98/RECONSTRUCTION-OF-GENOME-SCALE-METABOLIC-MODEL): oleate beta-oxidation (reductase-dependent, yeast)
Organism: Hyphomicrobium nitrativorans
5 reactions and 1 gene.

reaction | equation | compartment | EC | gene rule | PMID
3-cis-Dodecenoyl-CoA delta3-cis-delta2-trans-isomerase | (3Z)-Dodecenoyl-CoA ⇌ H+ + (2E)-Dodecenoyl-CoA | cytosol | 5.3.3.8 | NC_022997_1_2403845_2401908 | -
cis,cis-3,6-Dodecadienoyl-CoA delta3-cis-delta2-trans-isomerase | cis,cis-3,6-Dodecadienoyl-CoA ⇌ trans,cis-Lauro-2,6-dienoyl-CoA | cytosol | 5.3.3.8 | NC_022997_1_2403845_2401908 | -
hexadecenoyl-coa cis-trans isomerization | Hexadecenoyl-CoA → H+ + (2E)-Hexadecenoyl-CoA | cytosol | 5.3.3.8 | NC_022997_1_2403845_2401908 | -
Octadecenoyl-coa cis-trans isomerization | Octadecenoyl-CoA → (2E)-Octadecenoyl-CoA | cytosol | 5.3.3.8 | NC_022997_1_2403845_2401908 | -
tetradecenoyl-coa cis-trans isomerization | Tetradecenoyl-CoA → H+ + (2E)-Tetradecenoyl-CoA | cytosol | 5.3.3.8 | NC_022997_1_2403845_2401908 | -